lane122s000606_bin.2.s (franciscozorrilla/soil_auxo): Alternate Carbon and Nitrogen source, Amines and Polyamines Metabolism
Organism: an organism or community that the file does not name
5 reactions and 1 gene.
The model file names no subsystems; reactions are grouped by the subsystem or pathway that their identifiers have in BiGG, VMH, KEGG or MetaCyc, so a group may be only a fragment of its pathway.

1. Betaine-aldehyde dehydrogenase (BETALDHy), EC 1.2.1.8
   Betaine aldehyde + H2O + NADP+ → Glycine betaine + 2 H+ + NADPH  (cytosol)
   Genes: NODE_439_length_3149_cov_1_617513_4

2. Glycine betaine demethylase (GBDM)
   Glycine betaine + H2O + O2 → N,N-Dimethylglycine + Formaldehyde + Hydrogen peroxide  (cytosol)

3. Dimethylglycine dehydrogenase (DMGDH2)
   N,N-Dimethylglycine + H2O + NAD+ ⇌ Formaldehyde + H+ + NADH + Sarcosine  (cytosol)

4. Gamma glutamyl gamma aminobutyric acid dehydrogenase (GGGABADxr)
   Gamma-glutamyl-gamma-butyraldehyde + H2O + NAD+ ⇌ Gamma-glutamyl-gamma aminobutyric acid + 2 H+ + NADH  (cytosol)

5. Putrescine Transaminase  pyruvate (PTRCTA2)
   Putrescine + Pyruvate → 4-Aminobutanal + L-Alanine  (cytosol)